AGORA2 Bacteroides sp 3 2 5: Plant polysaccharide degradation
Organism: Bacteroides sp 3 2 5
5 reactions and 7 genes.

- Arabinotriose + 2 H2O -> 3 L-arabinose in the periplasm. arabinotriose arabinosidase, periplasmatic, no gene assigned.
- H2O + Stachyose <-> D-Galactose + Raffinose in the cytosol. a-galactosidase (stachyose) (EC 3.2.1.22), encoded by 457392.3.peg.208 or 457392.3.peg.3413 or 457392.3.peg.620 or 457392.3.peg.893 or 457392.3.peg.898.
- H2O + Raffinose -> D-Galactose + Sucrose in the cytosol. Raffinose galactohydrolase (EC 3.2.1.22), encoded by 457392.3.peg.208 or 457392.3.peg.3413 or 457392.3.peg.620 or 457392.3.peg.893 or 457392.3.peg.898.
- H2O + Raffinose -> D-Fructose + Melibiose in the cytosol. raffinose hydrolyzing enzyme (EC 3.2.1.26), encoded by 457392.3.peg.1165 or 457392.3.peg.2066.
- H2O + Melibiose -> D-Galactose + D-glucose in the cytosol. a-galactosidase (melibiose) (EC 3.2.1.22), encoded by 457392.3.peg.208 or 457392.3.peg.3413 or 457392.3.peg.620 or 457392.3.peg.893 or 457392.3.peg.898.